# Cardiolipin Biosynthesis CL(16:1(9Z)/18:1(9Z)/18:2(9Z,12Z)/18:1(9Z)) (SMP0069163, PW070176)

Organism: Mus musculus
Category: Metabolic

## Summary
Cardiolipin (CL) is an important component of the inner mitochondrial membrane where it constitutes about 20% of the total lipid composition. It is essential for the optimal function of numerous enzymes that are involved in mitochondrial energy metabolism (Wikipedia). Cardiolipin biosynthesis occurs mainly in the mitochondria, but there also exists an alternative synthesis route for CDP-diacylglycerol that takes place in the endoplasmic reticulum. This second route may supplement this pathway. All membrane-localized enzymes are coloured dark green in the image. First, dihydroxyacetone phosphate (or glycerone phosphate) from glycolysis is used by the cytosolic enzyme glycerol-3-phosphate dehydrogenase [NAD(+)] to synthesize sn-glycerol 3-phosphate. Second, the mitochondrial outer membrane enzyme glycerol-3-phosphate acyltransferase esterifies an acyl-group to the sn-1 position of sn-glycerol 3-phosphate to form 1-acyl-sn-glycerol 3-phosphate (lysophosphatidic acid or LPA). Third, the enzyme 1-acyl-sn-glycerol-3-phosphate acyltransferase converts LPA into phosphatidic acid (PA or 1,2-diacyl-sn-glycerol 3-phosphate) by esterifying an acyl-group to the sn-2 position of the glycerol backbone. PA is then transferred to the inner mitochondrial membrane to continue cardiolipin synthesis. Fourth, magnesium-dependent phosphatidate cytidylyltransferase catalyzes the conversion of PA into CDP-diacylglycerol. Fifth, CDP-diacylglycerol--glycerol-3-phosphate 3-phosphatidyltransferase synthesizes phosphatidylglycerophosphate (PGP). Sixth, phosphatidylglycerophosphatase and protein-tyrosine phosphatase dephosphorylates PGP to form phosphatidylglycerol (PG). Last, cardiolipin synthase catalyzes the synthesis of cardiolipin by transferring a phosphatidyl group from a second CDP-diacylglycerol to PG. It requires a divalent metal cation cofactor.

## Reactions
1. NADH + Dihydroxyacetone phosphate + Hydrogen Ion => NAD + Glycerol 3-phosphate; catalysed by Glycerol-3-phosphate dehydrogenase [NAD(+)], cytoplasmic (Gpd1)
2. Palmitoleyl-CoA + Glycerol 3-phosphate => Coenzyme A + LPA(16:1(9Z)/0:0); catalysed by Glycerol-3-phosphate acyltransferase 1, mitochondrial (Gpam)
3. LPA(16:1(9Z)/0:0) + Oleoyl-CoA => PA(16:1(9Z)/18:1(9Z)) + Coenzyme A; catalysed by 1-acyl-sn-glycerol-3-phosphate acyltransferase epsilon (Agpat5)
4. Transport: PA(16:1(9Z)/18:1(9Z)) [Mitochondrial Outer Membrane] => PA(16:1(9Z)/18:1(9Z)) [Mitochondrial Inner Membrane]
5. PA(16:1(9Z)/18:1(9Z)) + Cytidine triphosphate => Pyrophosphate + CDP-DG(16:1(9Z)/18:1(9Z)); catalysed by Phosphatidate cytidylyltransferase 2 (Cds2); EC 2.7.7.41
6. Glycerol 3-phosphate + CDP-DG(16:1(9Z)/18:1(9Z)) => Cytidine monophosphate + PGP(16:1(9Z)/18:1(9Z)); catalysed by CDP-diacylglycerol--glycerol-3-phosphate 3-phosphatidyltransferase, mitochondrial (Pgs1); EC 2.7.8.5
7. Water + PGP(16:1(9Z)/18:1(9Z)) => PG(16:1(9Z)/18:1(9Z)) + Phosphate; catalysed by Phosphatidylglycerophosphatase and protein-tyrosine phosphatase 1 (Ptpmt1)
8. CDP-DG(18:2(9Z,12Z)/18:1(9Z)) + PG(16:1(9Z)/18:1(9Z)) => Cytidine monophosphate + CL(16:1(9Z)/18:1(9Z)/18:2(9Z,12Z)/18:1(9Z)); catalysed by Cardiolipin synthase (CMP-forming) (Crls1)

## Linked pathways
Glycolysis via Dihydroxyacetone phosphate

## Proteins
Glycerol-3-phosphate acyltransferase 1, mitochondrial (Gpam, Q61586); Phosphatidylglycerophosphatase and protein-tyrosine phosphatase 1 (Ptpmt1, Q66GT5); CDP-diacylglycerol--glycerol-3-phosphate 3-phosphatidyltransferase, mitochondrial (Pgs1, Q8BHF7); Phosphatidate cytidylyltransferase 2 (Cds2, Q99L43); 1-acyl-sn-glycerol-3-phosphate acyltransferase epsilon (Agpat5, Q9D1E8); Cardiolipin synthase (CMP-forming) (Crls1, Q80ZM8); Glycerol-3-phosphate dehydrogenase [NAD(+)], cytoplasmic (Gpd1, P13707)

## Metabolites
CDP-DG(16:1(9Z)/18:1(9Z)); CDP-DG(18:2(9Z,12Z)/18:1(9Z)); CL(16:1(9Z)/18:1(9Z)/18:2(9Z,12Z)/18:1(9Z)); Coenzyme A; Cytidine monophosphate; Cytidine triphosphate; Dihydroxyacetone phosphate; Glycerol 3-phosphate; Hydrogen Ion; LPA(16:1(9Z)/0:0); NAD; NADH; Oleoyl-CoA; PA(16:1(9Z)/18:1(9Z)); PG(16:1(9Z)/18:1(9Z)); PGP(16:1(9Z)/18:1(9Z)); Palmitoleyl-CoA; Phosphate; Pyrophosphate; Water